# Bacterial chemotaxis - Shewanella sp. WE21
KEGG pathway shew02030
Organism: Shewanella sp. WE21 (Prokaryotes > Bacteria > other Gammaproteobacteria > Shewanella)
The steps and any description are KEGG's general ones. This genome's genes are matched to them by orthology.
Class: Cellular Processes > Cell motility

[Interactions and regulation (reference wiring, genes placed by orthology)]
* CKQ84_15510 [cheA]/CKQ84_20145 [cheA] activates CKQ84_04795 [cheY]/CKQ84_15500 [cheY]/CKQ84_20150 [cheY], CKQ84_15515 [cheB]/CKQ84_20120 [cheB] and CKQ84_13875 [cheV] group (CKQ84_13875 [cheV], CKQ84_15295 [cheV], CKQ84_16325 [cheV], CKQ84_17365 [cheV]) by phosphorylation.
* CKQ84_15515 [cheB]/CKQ84_20120 [cheB] activates and inhibits CKQ84_01345 [mcp] group (CKQ84_01345 [mcp], CKQ84_01905 [mcp], CKQ84_02065 [mcp], CKQ84_02375 [mcp], CKQ84_02585 [mcp], CKQ84_02755 [mcp], CKQ84_02900 [mcp], CKQ84_03045 [mcp], CKQ84_03125 [mcp], CKQ84_03530 [mcp], CKQ84_03755 [mcp], CKQ84_03970 [mcp], CKQ84_04380 [mcp], CKQ84_06330 [mcp], CKQ84_06485 [mcp], CKQ84_06915 [mcp], CKQ84_09645 [mcp], CKQ84_09685 [mcp], CKQ84_11125 [mcp], CKQ84_12620 [mcp], CKQ84_14700 [mcp], CKQ84_15150 [mcp], CKQ84_16645 [mcp], CKQ84_16675 [mcp], CKQ84_18105 [mcp], CKQ84_20135 [mcp], CKQ84_20165 [mcp], CKQ84_20620 [mcp], CKQ84_21680 [mcp], CKQ84_22555 [mcp]) and CKQ84_01380 [aer]/CKQ84_04625 [aer]/CKQ84_14585 [aer] by demethylation.
* CKQ84_01380 [aer]/CKQ84_04625 [aer]/CKQ84_14585 [aer] activates the complex of CKQ84_15530 [cheW]/CKQ84_15535 [cheW]/CKQ84_20140 [cheW] + CKQ84_15510 [cheA]/CKQ84_20145 [cheA].
* CKQ84_01345 [mcp] group activates the complex of CKQ84_15530 [cheW]/CKQ84_15535 [cheW]/CKQ84_20140 [cheW] + CKQ84_15510 [cheA]/CKQ84_20145 [cheA].
* CKQ84_04795 [cheY]/CKQ84_15500 [cheY]/CKQ84_20150 [cheY] acts indirectly on the complex of fliN + CKQ84_15445 [fliM] + CKQ84_15415 [fliG].
* The complex of fliN + CKQ84_15445 [fliM] + CKQ84_15415 [fliG] acts indirectly on the complex of CKQ84_00910 [motA]/CKQ84_21675 [motA] + CKQ84_21670 [motB].
* CKQ84_20125 [cheD] activates CKQ84_01345 [mcp] group and CKQ84_01380 [aer]/CKQ84_04625 [aer]/CKQ84_14585 [aer].
* CKQ84_15300 [cheR]/CKQ84_20130 [cheR] activates and inhibits CKQ84_01345 [mcp] group and CKQ84_01380 [aer]/CKQ84_04625 [aer]/CKQ84_14585 [aer] by methylation.
* CKQ84_15505 [cheZ] inhibits CKQ84_04795 [cheY]/CKQ84_15500 [cheY]/CKQ84_20150 [cheY] by dephosphorylation.
* CKQ84_11735 [cheX] inhibits CKQ84_04795 [cheY]/CKQ84_15500 [cheY]/CKQ84_20150 [cheY] by dephosphorylation.
* fliN inhibits CKQ84_04795 [cheY]/CKQ84_15500 [cheY]/CKQ84_20150 [cheY] by dephosphorylation.

[Genes]
* CKQ84_01345: chemotaxis protein [K03406]
* CKQ84_01905: methyl-accepting chemotaxis protein [K03406]
* CKQ84_02065: methyl-accepting chemotaxis protein [K03406]
* CKQ84_02375: methyl-accepting chemotaxis protein [K03406]
* CKQ84_02585: methyl-accepting chemotaxis protein [K03406]
* CKQ84_02755: methyl-accepting chemotaxis protein [K03406]
* CKQ84_02900: methyl-accepting chemotaxis protein [K03406]
* CKQ84_03045: methyl-accepting chemotaxis protein [K03406]
* CKQ84_03125: chemotaxis protein [K03406]
* CKQ84_03530: chemotaxis protein [K03406]
* CKQ84_03755: methyl-accepting chemotaxis protein [K03406]
* CKQ84_03970: chemotaxis protein [K03406]
* CKQ84_04380: hypothetical protein [K03406]
* CKQ84_06330: chemotaxis protein [K03406]
* CKQ84_06485: chemotaxis protein [K03406]
* CKQ84_06915: methyl-accepting chemotaxis protein [K03406]
* CKQ84_09645: chemotaxis protein [K03406]
* CKQ84_09685: methyl-accepting chemotaxis protein [K03406]
* CKQ84_11125: methyl-accepting chemotaxis protein [K03406]
* CKQ84_12620: methyl-accepting chemotaxis protein [K03406]
* CKQ84_14700: methyl-accepting chemotaxis protein [K03406]
* CKQ84_15150: methyl-accepting chemotaxis protein [K03406]
* CKQ84_16645: methyl-accepting chemotaxis protein [K03406]
* CKQ84_16675: methyl-accepting chemotaxis protein [K03406]
* CKQ84_18105: chemotaxis protein [K03406]
* CKQ84_20135: chemotaxis protein [K03406]
* CKQ84_20165: chemotaxis protein [K03406]
* CKQ84_20620: methyl-accepting chemotaxis protein [K03406]
* CKQ84_21680: chemotaxis protein [K03406]
* CKQ84_22555: chemotaxis protein [K03406]
* CKQ84_01380: chemotaxis protein [K03776]
* CKQ84_04625: chemotaxis protein [K03776]
* CKQ84_14585: chemotaxis protein [K03776]
* CKQ84_15510: chemotaxis protein CheA [K03407; EC 2.7.13.3]
* CKQ84_20145: chemotaxis protein CheA [K03407; EC 2.7.13.3]
* CKQ84_15530: chemotaxis protein CheW [K03408]
* CKQ84_15535: chemotaxis protein CheW [K03408]
* CKQ84_20140: chemotaxis protein CheW [K03408]
* CKQ84_04795: two-component system response regulator [K03413]
* CKQ84_15500: chemotaxis protein CheY [K03413]
* CKQ84_20150: response regulator [K03413]
* CKQ84_15505: protein phosphatase [K03414]
* CKQ84_11735: chemotaxis protein CheX [K03409]
* CKQ84_15515: chemotaxis response regulator protein-glutamate methylesterase [K03412; EC 3.1.1.61, 3.5.1.44]
* CKQ84_20120: chemotaxis response regulator protein-glutamate methylesterase [K03412; EC 3.1.1.61, 3.5.1.44]
* CKQ84_13875: chemotaxis protein CheV [K03415]
* CKQ84_15295: chemotaxis protein CheV [K03415]
* CKQ84_16325: chemotaxis protein CheV [K03415]
* CKQ84_17365: chemotaxis protein CheW [K03415]
* CKQ84_20125: chemotaxis protein CheD [K03411; EC 3.5.1.44]
* CKQ84_15300: chemotaxis protein CheR [K00575; EC 2.1.1.80]
* CKQ84_20130: chemotaxis protein CheR [K00575; EC 2.1.1.80]
* CKQ84_15415: flagellar motor switch protein FliG [K02410]
* CKQ84_15445: flagellar motor switch protein FliM [K02416]
* fliN (CKQ84_15450): flagellar motor switch protein FliN [K02417]
* CKQ84_00910: flagellar motor protein PomA [K02556]
* CKQ84_21675: chemotaxis protein MotA [K02556]
* CKQ84_21670: flagellar motor protein MotB [K02557]
